A KEGG organism pathway
Organism: Pelagibacterium flavum (Prokaryotes > Bacteria > Alphaproteobacteria > Pelagibacterium) (part 2 of 2)
Projected from a reference pathway through KEGG orthologs, so not all of it need apply to this organism.

Further reactions
  trans,trans-Farnesyl diphosphate <=> di-trans,poly-cis-Undecaprenyl diphosphate. trans,trans-Farnesyl diphosphate + 8 Isopentenyl diphosphate <=> di-trans,poly-cis-Undecaprenyl diphosphate + 8 Diphosphate (R06447, EC 2.5.1.31). Catalysed by undecaprenyl diphosphate synthase: OF122_11050.
  trans,trans-Farnesyl diphosphate <=> all-trans-Octaprenyl diphosphate. trans,trans-Farnesyl diphosphate + 5 Isopentenyl diphosphate <=> all-trans-Octaprenyl diphosphate + 5 Diphosphate (R09248, EC 2.5.1.90). Catalysed by octaprenyl-diphosphate synthase: OF122_15655.
  Acyl-carrier protein + Malonyl-CoA <=> Malonyl-[acyl-carrier protein]. Malonyl-CoA + Acyl-carrier protein <=> CoA + Malonyl-[acyl-carrier protein] (R01626, EC 2.3.1.39). Catalysed by [acyl-carrier-protein] S-malonyltransferase: fabD (OF122_13410).
  Acetyl-CoA <=> Malonyl-CoA. ATP + Acetyl-CoA + HCO3- <=> ADP + Orthophosphate + Malonyl-CoA (R00742, EC 6.4.1.2). Catalysed by acetyl-CoA carboxylase, biotin carboxylase subunit: accC (OF122_09960); acetyl-CoA carboxylase carboxyl transferase subunit alpha: OF122_03270; acetyl-CoA carboxylase carboxyl transferase subunit beta: accD (OF122_19290); acetyl-CoA carboxylase biotin carboxyl carrier protein: accB (OF122_09965).
  Acetaldehyde <=> Acetate. Acetaldehyde + NAD+ + H2O <=> Acetate + NADH + H+ (R00710, EC 1.2.1.3). Catalysed by aldehyde dehydrogenase (NAD+): OF122_17685.
  Acetate <=> Acetyl-CoA. ATP + Acetate + CoA <=> AMP + Diphosphate + Acetyl-CoA (R00235, EC 6.2.1.1). Catalysed by acetyl-CoA synthetase: acs (OF122_08115), acs (OF122_09205).
  cis-beta-D-Glucosyl-2-hydroxycinnamate <=> cis-2-Hydroxycinnamate. cis-beta-D-Glucosyl-2-hydroxycinnamate + H2O <=> cis-2-Hydroxycinnamate + D-Glucose (R04998, EC 3.2.1.21). Catalysed by beta-glucosidase: OF122_16215.
  Acetaldehyde <=> Acetate. Acetaldehyde + NADP+ + H2O <=> Acetate + NADPH + H+ (R00711, EC 1.2.1.-). Catalysed by aldehyde dehydrogenase: OF122_07015.
  Malonyl-CoA <=> Dodecanoyl-[acyl-carrier protein]. Malonyl-CoA + Acetyl-CoA <=> Dodecanoyl-[acyl-carrier protein] (R11671). Catalysed by 3-oxoacyl-[acyl-carrier protein] reductase: fabG (OF122_13405); enoyl-[acyl-carrier protein] reductase I: fabI (OF122_15485); [acyl-carrier-protein] S-malonyltransferase: fabD.
  4-Hydroxybenzoyl-CoA <=> 4-Hydroxybenzoate. 4-Hydroxybenzoyl-CoA + H2O <=> 4-Hydroxybenzoate + CoA (R01301, EC 3.1.2.23). Catalysed by 4-hydroxybenzoyl-CoA thioesterase: OF122_05245.
  L-Aspartate <=> Oxaloacetate. L-Aspartate + 2-Oxoglutarate <=> Oxaloacetate + L-Glutamate (R00355, EC 2.6.1.1). Catalysed by aspartate aminotransferase: OF122_06260, OF122_18335; aspartate aminotransferase: OF122_16230.
  Oxaloacetate <=> Phosphoenolpyruvate. ATP + Oxaloacetate <=> ADP + Phosphoenolpyruvate + CO2 (R00341, EC 4.1.1.49). Catalysed by phosphoenolpyruvate carboxykinase (ATP): OF122_19215.
  Pyruvate <=> Phosphoenolpyruvate. ATP + Pyruvate <=> ADP + Phosphoenolpyruvate (R00200, EC 2.7.1.40). Catalysed by pyruvate kinase: pyk (OF122_04230).
  Pyruvate <=> Acetyl-CoA. Pyruvate + CoA + NAD+ <=> Acetyl-CoA + CO2 + NADH + H+ (R00209, EC 1.2.1.104). Catalysed by pyruvate dehydrogenase E1 component subunit alpha: pdhA (OF122_10830); pyruvate dehydrogenase E1 component subunit beta: OF122_10825; dihydrolipoyl dehydrogenase: lpdA; pyruvate dehydrogenase E2 component (dihydrolipoyllysine-residue acetyltransferase): OF122_10820.
  4-Coumarate <=> 4-Hydroxystyrene. 4-Coumarate <=> 4-Hydroxystyrene + CO2 (R02952, EC 4.1.1.102). Catalysed by flavin prenyltransferase: OF122_14110.
  L-Tyrosine <=> 3-(4-Hydroxyphenyl)pyruvate. L-Tyrosine + 2-Oxoglutarate <=> 3-(4-Hydroxyphenyl)pyruvate + L-Glutamate (R00734, EC 2.6.1.1, 2.6.1.9). Catalysed by aspartate aminotransferase: OF122_06260, OF122_18335; aspartate aminotransferase: OF122_16230; histidinol-phosphate aminotransferase: OF122_02520, hisC.
  Dimethylallyl diphosphate <=> tRNA containing 6-isopentenyladenosine. Dimethylallyl diphosphate + tRNA adenine <=> Diphosphate + tRNA containing 6-isopentenyladenosine (R01122, EC 2.5.1.75). Catalysed by tRNA dimethylallyltransferase: miaA (OF122_07940).
  Dimethylallyl diphosphate <=> 1-Hydroxy-2-methyl-2-butenyl 4-diphosphate. Dimethylallyl diphosphate + 2 Oxidized ferredoxin + H2O <=> 1-Hydroxy-2-methyl-2-butenyl 4-diphosphate + 2 Reduced ferredoxin + 2 H+ (R08210, EC 1.17.7.4). Catalysed by 4-hydroxy-3-methylbut-2-en-1-yl diphosphate reductase: ispH.
  Menaquinone <=> Menaquinol. Menaquinone + H+ + NADH <=> Menaquinol + NAD+ (R02964, EC 1.6.5.2). Catalysed by NAD(P)H dehydrogenase (quinone): OF122_17075; NAD(P)H dehydrogenase (quinone): OF122_05930.
  Phenazine-1-carboxylate <=> 1-Hydroxyphenazine. Phenazine-1-carboxylate + NADH + Oxygen + H+ <=> 1-Hydroxyphenazine + NAD+ + CO2 + H2O (R11578, EC 1.14.13.218). Catalysed by 5-methylphenazine-1-carboxylate 1-monooxygenase: OF122_14585.
  Isochorismate <=> Salicylate. Isochorismate <=> Salicylate + Pyruvate (R06602, EC 4.2.99.21). Catalysed by isochorismate pyruvate lyase: OF122_09765.
  Phylloquinol <=> Phylloquinone. Phylloquinone + NADH + H+ <=> Phylloquinol + NAD+ (R03816, EC 1.6.5.2). Catalysed by NAD(P)H dehydrogenase (quinone): OF122_17075; NAD(P)H dehydrogenase (quinone): OF122_05930.
  2-Oxoglutarate <=> Succinyl-CoA. 2-Oxoglutarate + CoA + NAD+ <=> Succinyl-CoA + CO2 + NADH + H+ (R08549, EC 1.2.1.105). Catalysed by 2-oxoglutarate dehydrogenase E1 component: OF122_01240; dihydrolipoyl dehydrogenase: lpdA; 2-oxoglutarate dehydrogenase E2 component (dihydrolipoamide succinyltransferase): odhB (OF122_01245).
  L-Glutamate <=> 2-Oxoglutarate. 2 L-Glutamate + NADP+ <=> L-Glutamine + 2-Oxoglutarate + NADPH + H+ (R00114, EC 1.4.1.13). Catalysed by glutamate synthase (NADPH) large chain: gltB (OF122_03915); glutamate synthase (NADPH) small chain: OF122_03910.
  L-Glutamate <=> L-Glutamyl 5-phosphate. ATP + L-Glutamate <=> ADP + L-Glutamyl 5-phosphate (R00239, EC 2.7.2.11). Catalysed by glutamate 5-kinase: proB (OF122_01360).
  L-Glutamate <=> N-Acetyl-L-glutamate. Acetyl-CoA + L-Glutamate <=> CoA + N-Acetyl-L-glutamate (R00259, EC 2.3.1.1). Catalysed by glutamate N-acetyltransferase / amino-acid N-acetyltransferase: argJ (OF122_03295).
  N-Acetyl-L-glutamate <=> N-Acetyl-L-glutamate 5-phosphate. ATP + N-Acetyl-L-glutamate <=> ADP + N-Acetyl-L-glutamate 5-phosphate (R02649, EC 2.7.2.8). Catalysed by acetylglutamate kinase: argB (OF122_17485).
  L-Glutamate + L-Aspartate 4-semialdehyde <=> 2-Oxoglutarate + L-2,4-Diaminobutanoate (R06977, EC 2.6.1.76). Catalysed by diaminobutyrate-2-oxoglutarate transaminase: ectB (OF122_18745).
  Uroporphyrinogen I <=> Coproporphyrinogen I. Uroporphyrinogen I <=> Coproporphyrinogen I + 4 CO2 (R04972, EC 4.1.1.37). Catalysed by uroporphyrinogen decarboxylase: hemE.
  Heme <=> Heme O. Heme + H2O + trans,trans-Farnesyl diphosphate <=> Heme O + Diphosphate (R07411, EC 2.5.1.141). Catalysed by heme o synthase: OF122_15920.
  Heme O <=> Heme A. Heme O + H2O + 2 Acceptor <=> Heme A + 2 Reduced acceptor (R07412, EC 1.17.99.9). Catalysed by heme a synthase: OF122_11675.
  3-Phospho-D-glycerate <=> 3-Phospho-D-glyceroyl phosphate. ATP + 3-Phospho-D-glycerate <=> ADP + 3-Phospho-D-glyceroyl phosphate (R01512, EC 2.7.2.3). Catalysed by phosphoglycerate kinase: OF122_04415.
  3-Phospho-D-glycerate <=> 3-Phosphonooxypyruvate. 3-Phospho-D-glycerate + NAD+ <=> 3-Phosphonooxypyruvate + NADH + H+ (R01513, EC 1.1.1.95). Catalysed by D-3-phosphoglycerate dehydrogenase / 2-oxoglutarate reductase: serA (OF122_04630).
  L-Serine <=> Pyruvate. L-Serine <=> Pyruvate + Ammonia (R00220, EC 4.3.1.17, 4.3.1.19). Catalysed by L-serine dehydratase: OF122_04690; threonine dehydratase: ilvA (OF122_15005), eutB (OF122_17115).
  L-Serine <=> O-Phospho-L-serine. O-Phospho-L-serine + H2O <=> L-Serine + Orthophosphate (R00582, EC 3.1.3.3). Catalysed by phosphoserine phosphatase: serB (OF122_07935).
  O-Phospho-L-serine <=> 3-Phosphonooxypyruvate. O-Phospho-L-serine + 2-Oxoglutarate <=> 3-Phosphonooxypyruvate + L-Glutamate (R04173, EC 2.6.1.52). Catalysed by phosphoserine aminotransferase: OF122_04625.
  L-Cystathionine <=> L-Homocysteine. L-Cystathionine + H2O <=> L-Homocysteine + Ammonia + Pyruvate (R01286, EC 4.4.1.13). Catalysed by cysteine-S-conjugate beta-lyase: metC (OF122_11415).
  L-Homocysteine <=> L-Methionine. 5-Methyltetrahydrofolate + L-Homocysteine <=> Tetrahydrofolate + L-Methionine (R00946, EC 2.1.1.13). Catalysed by 5-methyltetrahydrofolate--homocysteine methyltransferase: metH (OF122_05430).
  2-(2'-Methylthio)ethylmalic acid <=> 3-(2'-Methylthio)ethylmalic acid (R08620, EC 4.2.1.170). Catalysed by 3-isopropylmalate/(R)-2-methylmalate dehydratase large subunit: leuC.
  2-Oxo-5-methylthiopentanoic acid <=> Homomethionine. 2-Oxo-5-methylthiopentanoic acid + L-Amino acid <=> Homomethionine + 2-Oxo acid (R08622, EC 2.6.1.-). Catalysed by branched-chain amino acid aminotransferase: OF122_06060.
  D-Glycerate <=> 2-Phospho-D-glycerate. D-Glycerate + ATP <=> 2-Phospho-D-glycerate + ADP (R08572, EC 2.7.1.165). Catalysed by glycerate 2-kinase: OF122_05260.
  2-Phospho-D-glycerate <=> Phosphoenolpyruvate. 2-Phospho-D-glycerate <=> Phosphoenolpyruvate + H2O (R00658, EC 4.2.1.11). Catalysed by enolase 1/2/3: eno (OF122_10840).
  2-Phospho-D-glycerate <=> 3-Phospho-D-glycerate (R01518, EC 5.4.2.11). Catalysed by 2,3-bisphosphoglycerate-dependent phosphoglycerate mutase: OF122_00445.
  Ammonia <=> Carbamoyl phosphate. ATP + Ammonia + HCO3- <=> ADP + Carbamoyl phosphate + H2O (R00150, EC 2.7.2.2). Catalysed by carbamate kinase: arcC (OF122_06640).
  Ammonia <=> L-Glutamine. L-Glutamine + H2O <=> L-Glutamate + Ammonia (R00256, EC 3.5.1.2, 6.3.5.5). Catalysed by carbamoyl-phosphate synthase large subunit: carB; carbamoyl-phosphate synthase small subunit: carA; phosphoribosylformylglycinamidine synthase subunit PurQ / glutaminase: purQ (OF122_08550).
  L-Proline <=> (S)-1-Pyrroline-5-carboxylate. L-Proline + NAD+ <=> (S)-1-Pyrroline-5-carboxylate + NADH + H+ (R01248, EC 1.5.1.2). Catalysed by pyrroline-5-carboxylate reductase: proC (OF122_06035).
  L-Proline <=> (S)-1-Pyrroline-5-carboxylate. L-Proline + NADP+ <=> (S)-1-Pyrroline-5-carboxylate + NADPH + H+ (R01251, EC 1.5.1.2). Catalysed by pyrroline-5-carboxylate reductase: proC.
  L-Proline <=> (S)-1-Pyrroline-5-carboxylate. L-Proline + Quinone <=> (S)-1-Pyrroline-5-carboxylate + Hydroquinone (R01253, EC 1.5.5.2). Catalysed by RHH-type transcriptional regulator, proline utilization regulon repressor / proline dehydrogenase / delta 1-pyrroline-5-carboxylate dehydrogenase: putA (OF122_15585).
  ATP + Glycerol <=> ADP + sn-Glycerol 3-phosphate (R00847, EC 2.7.1.30). Catalysed by glycerol kinase: glpK (OF122_16290).
  Links D-Glyceraldehyde and D-Glycerate. D-Glyceraldehyde + NAD+ + H2O <=> D-Glycerate + NADH + H+ (R01752, EC 1.2.1.3). Catalysed by aldehyde dehydrogenase (NAD+): OF122_17685.
  Phosphatidate <=> CDP-diacylglycerol. CTP + Phosphatidate <=> Diphosphate + CDP-diacylglycerol (R01799, EC 2.7.7.41). Catalysed by phosphatidate cytidylyltransferase: OF122_11045.
  Phosphatidate <=> 1-Acyl-sn-glycerol 3-phosphate. Phosphatidate + CoA <=> 1-Acyl-sn-glycerol 3-phosphate + Acyl-CoA (R02241, EC 2.3.1.51). Catalysed by 1-acyl-sn-glycerol-3-phosphate acyltransferase: OF122_03010.
  ADP <=> ATP. ATP + NDP <=> ADP + Nucleoside triphosphate (R00331, EC 2.7.4.6). Catalysed by nucleoside-diphosphate kinase: ndk (OF122_13310).
  L-Ornithine <=> L-Glutamate 5-semialdehyde. L-Ornithine + 2-Oxoglutarate <=> L-Glutamate 5-semialdehyde + L-Glutamate (R00667, EC 2.6.1.13). Catalysed by ornithine--oxo-acid transaminase: rocD (OF122_10455).
  L-Glutamate 5-semialdehyde <=> L-Glutamyl 5-phosphate. L-Glutamate 5-semialdehyde + Orthophosphate + NADP+ <=> L-Glutamyl 5-phosphate + NADPH + H+ (R03313, EC 1.2.1.41). Catalysed by glutamate-5-semialdehyde dehydrogenase: OF122_01355.
  N-Acetyl-L-glutamate 5-semialdehyde <=> N-Acetyl-L-glutamate 5-phosphate. N-Acetyl-L-glutamate 5-semialdehyde + Orthophosphate + NADP+ <=> N-Acetyl-L-glutamate 5-phosphate + NADPH + H+ (R03443, EC 1.2.1.38). Catalysed by N-acetyl-gamma-glutamyl-phosphate reductase: argC (OF122_11645).
  L-Ornithine <=> Putrescine. L-Ornithine <=> Putrescine + CO2 (R00670, EC 4.1.1.17). Catalysed by ornithine decarboxylase: OF122_09460.
  sn-Glycerol 3-phosphate <=> Glycerone phosphate. sn-Glycerol 3-phosphate + NAD+ <=> Glycerone phosphate + NADH + H+ (R00842, EC 1.1.1.94). Catalysed by glycerol-3-phosphate dehydrogenase (NAD(P)+): OF122_01050.
  sn-Glycerol 3-phosphate <=> Glycerone phosphate. sn-Glycerol 3-phosphate + NADP+ <=> Glycerone phosphate + NADPH + H+ (R00844, EC 1.1.1.94). Catalysed by glycerol-3-phosphate dehydrogenase (NAD(P)+): OF122_01050.
  sn-Glycerol 3-phosphate <=> Glycerone phosphate. sn-Glycerol 3-phosphate + FAD <=> Glycerone phosphate + FADH2 (R00848, EC 1.1.5.3). Catalysed by glycerol-3-phosphate dehydrogenase: glpD (OF122_13495).
  sn-Glycerol 3-phosphate <=> 1-Acyl-sn-glycerol 3-phosphate. Acyl phosphate + sn-Glycerol 3-phosphate <=> 1-Acyl-sn-glycerol 3-phosphate + Orthophosphate (R12241, EC 2.3.1.275). Catalysed by acyl phosphate:glycerol-3-phosphate acyltransferase: plsY (OF122_09685).
  D-Ribulose 5-phosphate <=> D-Xylulose 5-phosphate (R01529, EC 5.1.3.1). Catalysed by ribulose-phosphate 3-epimerase: rpe (OF122_08605).
  2-Polyprenyl-6-methoxyphenol <=> 2-Polyprenyl-6-methoxy-1,4-benzoquinone. 2-Polyprenyl-6-methoxyphenol + Oxygen <=> 2-Polyprenyl-6-methoxy-1,4-benzoquinone + H2O (R08773, EC 1.14.13.-). Catalysed by 2-octaprenyl-6-methoxyphenol hydroxylase: OF122_00680, OF122_10710.
  2-Polyprenyl-6-methoxy-1,4-benzoquinone <=> 2-Polyprenyl-3-methyl-6-methoxy-1,4-benzoquinone. 2-Polyprenyl-6-methoxy-1,4-benzoquinone + S-Adenosyl-L-methionine <=> 2-Polyprenyl-3-methyl-6-methoxy-1,4-benzoquinone + S-Adenosyl-L-homocysteine (R08774). Catalysed by demethylmenaquinone methyltransferase / 2-methoxy-6-polyprenyl-1,4-benzoquinol methylase: ubiE.
  D-Fructose 1,6-bisphosphate <=> Glycerone phosphate + D-Glyceraldehyde 3-phosphate (R01068, EC 4.1.2.13). Catalysed by fructose-bisphosphate aldolase, class I: OF122_04410.
  D-Glyceraldehyde 3-phosphate <=> Glycerone phosphate (R01015, EC 5.3.1.1). Catalysed by triosephosphate isomerase (TIM): tpiA (OF122_10865).
  D-Glyceraldehyde 3-phosphate <=> 3-Phospho-D-glyceroyl phosphate. D-Glyceraldehyde 3-phosphate + Orthophosphate + NAD+ <=> 3-Phospho-D-glyceroyl phosphate + NADH + H+ (R01061, EC 1.2.1.12, 1.2.1.59). Catalysed by glyceraldehyde 3-phosphate dehydrogenase (phosphorylating): gap (OF122_04420); glyceraldehyde-3-phosphate dehydrogenase (NAD(P)+) (phosphorylating): OF122_06695.
  D-Glyceraldehyde 3-phosphate <=> 3-Phospho-D-glyceroyl phosphate. D-Glyceraldehyde 3-phosphate + Orthophosphate + NADP+ <=> 3-Phospho-D-glyceroyl phosphate + NADPH + H+ (R01063, EC 1.2.1.59). Catalysed by glyceraldehyde-3-phosphate dehydrogenase (NAD(P)+) (phosphorylating): OF122_06695.
  D-Glyceraldehyde 3-phosphate + D-Fructose 6-phosphate <=> D-Erythrose 4-phosphate + D-Xylulose 5-phosphate. D-Fructose 6-phosphate + D-Glyceraldehyde 3-phosphate <=> D-Erythrose 4-phosphate + D-Xylulose 5-phosphate (R01067, EC 2.2.1.1). Catalysed by transketolase: tkt (OF122_04425).
  D-Glyceraldehyde 3-phosphate + Sedoheptulose 7-phosphate <=> D-Xylulose 5-phosphate + D-Ribose 5-phosphate. Sedoheptulose 7-phosphate + D-Glyceraldehyde 3-phosphate <=> D-Ribose 5-phosphate + D-Xylulose 5-phosphate (R01641, EC 2.2.1.1). Catalysed by transketolase: tkt.
  D-Ribose 5-phosphate <=> 5-Phospho-alpha-D-ribose 1-diphosphate. ATP + D-Ribose 5-phosphate <=> AMP + 5-Phospho-alpha-D-ribose 1-diphosphate (R01049, EC 2.7.6.1). Catalysed by ribose-phosphate pyrophosphokinase: OF122_06000, OF122_06655.
  D-Ribose 5-phosphate <=> D-Ribulose 5-phosphate (R01056, EC 5.3.1.6). Catalysed by ribose 5-phosphate isomerase A: rpiA (OF122_14510).
  D-Glyceraldehyde 3-phosphate + Sedoheptulose 7-phosphate <=> D-Erythrose 4-phosphate + D-Fructose 6-phosphate. Sedoheptulose 7-phosphate + D-Glyceraldehyde 3-phosphate <=> D-Erythrose 4-phosphate + D-Fructose 6-phosphate (R08575, EC 2.2.1.2). Catalysed by transaldolase: fsa (OF122_16225).
  D-Fructose 6-phosphate <=> D-Fructose 1,6-bisphosphate. D-Fructose 1,6-bisphosphate + H2O <=> D-Fructose 6-phosphate + Orthophosphate (R00762, EC 3.1.3.11). Catalysed by fructose-1,6-bisphosphatase I: OF122_09235; fructose-1,6-bisphosphatase II / sedoheptulose-1,7-bisphosphatase: glpX (OF122_11630).
  2-Oxoadipate <=> Glutaryl-CoA. 2-Oxoadipate + CoA + NAD+ <=> Glutaryl-CoA + CO2 + NADH + H+ (R01933, EC 1.2.1.-). Catalysed by dihydrolipoyl dehydrogenase: lpdA; 2-oxoglutarate dehydrogenase E2 component (dihydrolipoamide succinyltransferase): odhB.
  Glutaryl-CoA <=> Crotonoyl-CoA. Glutaryl-CoA + Electron-transferring flavoprotein <=> Crotonoyl-CoA + Reduced electron-transferring flavoprotein + CO2 (R02488, EC 1.3.8.6). Catalysed by glutaryl-CoA dehydrogenase: OF122_16590.
  Indole <=> L-Tryptophan. L-Serine + Indole <=> L-Tryptophan + H2O (R00674, EC 4.2.1.20). Catalysed by tryptophan synthase alpha chain: trpA; tryptophan synthase beta chain: trpB.
  L-Arginine <=> Urea + L-Ornithine. L-Arginine + H2O <=> L-Ornithine + Urea (R00551, EC 3.5.3.1). Catalysed by arginase: rocF (OF122_10450).
  Urea-1-carboxylate <=> CO2. Urea-1-carboxylate + H2O <=> 2 CO2 + 2 Ammonia (R00005, EC 3.5.1.54). Catalysed by allophanate hydrolase: OF122_10640.
  Agmatine <=> Putrescine. Agmatine + H2O <=> Putrescine + Urea (R01157, EC 3.5.3.11). Catalysed by agmatinase: OF122_05020.
  Propanoyl-CoA <=> (S)-Methylmalonyl-CoA. ATP + Propanoyl-CoA + HCO3- <=> ADP + Orthophosphate + (S)-Methylmalonyl-CoA (R01859, EC 6.4.1.3). Catalysed by propionyl-CoA carboxylase alpha subunit: OF122_05825; propionyl-CoA carboxylase beta subunit: OF122_05820.
  Prephenate <=> 3-(4-Hydroxyphenyl)pyruvate. Prephenate + NAD+ <=> 3-(4-Hydroxyphenyl)pyruvate + CO2 + NADH + H+ (R01728, EC 1.3.1.12). Catalysed by cyclohexadieny/prephenate dehydrogenase: OF122_03090.
  Isocitrate <=> Oxalosuccinate. Isocitrate + NADP+ <=> Oxalosuccinate + NADPH + H+ (R01899, EC 1.1.1.42). Catalysed by isocitrate dehydrogenase: OF122_08455.
  Oxalosuccinate <=> 2-Oxoglutarate. Oxalosuccinate <=> 2-Oxoglutarate + CO2 (R00268, EC 1.1.1.42). Catalysed by isocitrate dehydrogenase: OF122_08455.
  (S)-Malate <=> Fumarate. (S)-Malate <=> Fumarate + H2O (R01082, EC 4.2.1.2). Catalysed by fumarate hydratase, class II: fumC (OF122_02780).
  D-Glucose 1-phosphate <=> alpha-D-Glucose 6-phosphate (R00959, EC 5.4.2.2). Catalysed by phosphoglucomutase: OF122_07475.
  alpha-D-Glucose 6-phosphate <=> beta-D-Glucose 6-phosphate (R02739, EC 5.3.1.9). Catalysed by glucose-6-phosphate isomerase: pgi (OF122_10510).
  beta-D-Glucose 6-phosphate <=> D-Glucono-1,5-lactone 6-phosphate. beta-D-Glucose 6-phosphate + NADP+ <=> D-Glucono-1,5-lactone 6-phosphate + NADPH + H+ (R02736, EC 1.1.1.363, 1.1.1.49). Catalysed by glucose-6-phosphate 1-dehydrogenase: zwf (OF122_17800).
  D-Glucono-1,5-lactone 6-phosphate <=> 6-Phospho-D-gluconate. D-Glucono-1,5-lactone 6-phosphate + H2O <=> 6-Phospho-D-gluconate (R02035, EC 3.1.1.31). Catalysed by 6-phosphogluconolactonase: pgl (OF122_17795).
  6-Phospho-D-gluconate <=> D-Ribulose 5-phosphate. 6-Phospho-D-gluconate + NADP+ <=> D-Ribulose 5-phosphate + CO2 + NADPH + H+ (R01528, EC 1.1.1.44). Catalysed by 6-phosphogluconate dehydrogenase: gndA (OF122_08725).
  6-Phospho-D-gluconate <=> D-Ribulose 5-phosphate. 6-Phospho-D-gluconate + NAD+ <=> D-Ribulose 5-phosphate + CO2 + NADH + H+ (R10221, EC 1.1.1.343). Catalysed by 6-phosphogluconate dehydrogenase: gndA.
  beta-D-Glucose 6-phosphate <=> D-Glucono-1,5-lactone 6-phosphate. beta-D-Glucose 6-phosphate + NAD+ <=> D-Glucono-1,5-lactone 6-phosphate + NADH + H+ (R10907, EC 1.1.1.363). Catalysed by glucose-6-phosphate 1-dehydrogenase: zwf.
  alpha-D-Glucose 6-phosphate <=> beta-D-Fructose 6-phosphate (R02740, EC 5.3.1.9). Catalysed by glucose-6-phosphate isomerase: pgi.
  alpha-D-Glucose 6-phosphate <=> D-Fructose 6-phosphate (R13199, EC 5.3.1.9). Catalysed by glucose-6-phosphate isomerase: pgi.
  D-Glucose 1-phosphate <=> D-Glucose 6-phosphate (R08639, EC 5.4.2.2). Catalysed by phosphoglucomutase: OF122_07475.
  D-Gluconic acid <=> 6-Phospho-D-gluconate. ATP + D-Gluconic acid <=> ADP + 6-Phospho-D-gluconate (R01737, EC 2.7.1.12). Catalysed by gluconokinase: OF122_08720.
  D-Glucose <=> D-Glucono-1,5-lactone. D-Glucose + Ubiquinone <=> D-Glucono-1,5-lactone + Ubiquinol (R06620, EC 1.1.5.2). Catalysed by quinoprotein glucose dehydrogenase: OF122_14950.
  D-Glucose 6-phosphate <=> D-Fructose 6-phosphate (R00771, EC 5.3.1.9). Catalysed by glucose-6-phosphate isomerase: pgi.
  1D-myo-Inositol 3-phosphate <=> myo-Inositol. 1D-myo-Inositol 3-phosphate + H2O <=> myo-Inositol + Orthophosphate (R01187, EC 3.1.3.25). Catalysed by myo-inositol-1(or 4)-monophosphatase: OF122_04390, OF122_15985.
  myo-Inositol <=> 2,4,6/3,5-Pentahydroxycyclohexanone. myo-Inositol + NAD+ <=> 2,4,6/3,5-Pentahydroxycyclohexanone + NADH + H+ (R01183, EC 1.1.1.18). Catalysed by myo-inositol 2-dehydrogenase / D-chiro-inositol 1-dehydrogenase: iolG (OF122_16935).
  Starch <=> D-Glucose 1-phosphate. Starch + Orthophosphate <=> Amylose + D-Glucose 1-phosphate (R02111, EC 2.4.1.1). Catalysed by glycogen phosphorylase: glgP (OF122_06715), OF122_07455.
  L-Homoserine <=> O-Succinyl-L-homoserine. Succinyl-CoA + L-Homoserine <=> CoA + O-Succinyl-L-homoserine (R01777, EC 2.3.1.46). Catalysed by homoserine O-succinyltransferase/O-acetyltransferase: metA (OF122_08260).
  Succinate <=> Succinyl-CoA. ATP + Succinate + CoA <=> ADP + Orthophosphate + Succinyl-CoA (R00405, EC 6.2.1.5). Catalysed by succinyl-CoA synthetase alpha subunit: sucD (OF122_01235); succinyl-CoA synthetase beta subunit: sucC (OF122_01230).
  Succinate <=> Fumarate. Quinone + Succinate <=> Hydroquinone + Fumarate (R02164, EC 1.3.5.1). Catalysed by succinate dehydrogenase flavoprotein subunit: sdhA (OF122_01195); succinate dehydrogenase iron-sulfur subunit: OF122_01200; succinate dehydrogenase cytochrome b subunit: sdhC (OF122_01185); succinate dehydrogenase membrane anchor subunit: sdhD (OF122_01190).
  L-Threonine <=> Glycine. L-Threonine <=> Glycine + Acetaldehyde (R00751, EC 4.1.2.48). Catalysed by threonine aldolase: ltaE (OF122_06285).
  L-Threonine <=> 2-Oxobutanoate. L-Threonine <=> 2-Oxobutanoate + Ammonia (R00996, EC 4.3.1.19). Catalysed by threonine dehydratase: ilvA, eutB.
  Fe-coproporphyrin III <=> Coproporphyrin III. Fe-coproporphyrin III + 2 H+ <=> Coproporphyrin III + Fe2+ (R11329, EC 4.99.1.9). Catalysed by protoporphyrin/coproporphyrin ferrochelatase: hemH.
  Aminofructose 6-phosphate <=> Iminoerythrose 4-phosphate. Aminofructose 6-phosphate + D-Ribose 5-phosphate <=> Iminoerythrose 4-phosphate + Sedoheptulose 7-phosphate (R06590, EC 2.2.1.1). Catalysed by transketolase: tkt.
  AMP <=> ADP. ATP + AMP <=> 2 ADP (R00127, EC 2.7.4.3). Catalysed by adenylate kinase: OF122_09430.
  IMP <=> 1-(5'-Phosphoribosyl)-5-formamido-4-imidazolecarboxamide. IMP + H2O <=> 1-(5'-Phosphoribosyl)-5-formamido-4-imidazolecarboxamide (R01127, EC 3.5.4.10). Catalysed by phosphoribosylaminoimidazolecarboxamide formyltransferase / IMP cyclohydrolase: purH (OF122_01090).
  IMP <=> Xanthosine 5'-phosphate. IMP + NAD+ + H2O <=> Xanthosine 5'-phosphate + NADH + H+ (R01130, EC 1.1.1.205). Catalysed by IMP dehydrogenase: guaB (OF122_13770).
  Xanthosine 5'-phosphate <=> Xanthine. Xanthosine 5'-phosphate + Diphosphate <=> Xanthine + 5-Phospho-alpha-D-ribose 1-diphosphate (R02142, EC 2.4.2.22). Catalysed by xanthine phosphoribosyltransferase: gpt (OF122_08650).
  Xanthosine 5'-phosphate <=> Xanthosine. Xanthosine 5'-phosphate + H2O <=> Xanthosine + Orthophosphate (R02719, EC 3.1.3.5). Catalysed by 5'/3'-nucleotidase: surE (OF122_10355); 5'-nucleotidase / UDP-sugar diphosphatase: OF122_05640.
  Xanthosine <=> Xanthine. Xanthosine + Orthophosphate <=> Xanthine + alpha-D-Ribose 1-phosphate (R02297, EC 2.4.2.1). Catalysed by purine-nucleoside phosphorylase: OF122_17695; purine-nucleoside phosphorylase: deoD (OF122_01095).
  Sulfate <=> Adenylyl sulfate. ATP + Sulfate <=> Diphosphate + Adenylyl sulfate (R00529, EC 2.7.7.4). Catalysed by bifunctional enzyme CysN/CysC: cysN (OF122_11365); sulfate adenylyltransferase subunit 2: cysD (OF122_11370).
  N-Acetylornithine <=> L-Ornithine. N-Acetylornithine + H2O <=> Acetate + L-Ornithine (R00669, EC 3.5.1.16). Catalysed by acetylornithine deacetylase: argE (OF122_17130).
  Ethanol <=> Acetaldehyde. Ethanol + NAD+ <=> Acetaldehyde + NADH + H+ (R00754, EC 1.1.1.1). Catalysed by S-(hydroxymethyl)glutathione dehydrogenase / alcohol dehydrogenase: OF122_08910.
  5-Phosphoribosylamine <=> 5-Phospho-alpha-D-ribose 1-diphosphate. 5-Phosphoribosylamine + Diphosphate + L-Glutamate <=> L-Glutamine + 5-Phospho-alpha-D-ribose 1-diphosphate + H2O (R01072, EC 2.4.2.14). Catalysed by amidophosphoribosyltransferase: purF (OF122_13455).
  L-Leucine <=> 4-Methyl-2-oxopentanoate. L-Leucine + 2-Oxoglutarate <=> 4-Methyl-2-oxopentanoate + L-Glutamate (R01090, EC 2.6.1.42). Catalysed by branched-chain amino acid aminotransferase: OF122_06060.
  alpha-D-Glucose <=> beta-D-Glucose (R01602, EC 5.1.3.3). Catalysed by aldose 1-epimerase: OF122_01585.
  Apo-[acyl-carrier protein] <=> Acyl-carrier protein. CoA + Apo-[acyl-carrier protein] <=> Adenosine 3',5'-bisphosphate + Acyl-carrier protein (R01625, EC 2.7.8.7). Catalysed by holo-[acyl-carrier protein] synthase: acpS (OF122_11920).
  (S)-3-Hydroxybutanoyl-CoA <=> Acetoacetyl-CoA. (S)-3-Hydroxybutanoyl-CoA + NAD+ <=> Acetoacetyl-CoA + NADH + H+ (R01975, EC 1.1.1.35). Catalysed by 3-hydroxyacyl-CoA dehydrogenase / enoyl-CoA hydratase / 3-hydroxybutyryl-CoA epimerase: OF122_04180.
  N-Acetylornithine <=> N-Acetyl-L-glutamate 5-semialdehyde. N-Acetylornithine + 2-Oxoglutarate <=> N-Acetyl-L-glutamate 5-semialdehyde + L-Glutamate (R02283, EC 2.6.1.11). Catalysed by acetylornithine/N-succinyldiaminopimelate aminotransferase: OF122_16740.
  Prunasin <=> Mandelonitrile. Prunasin + H2O <=> Mandelonitrile + D-Glucose (R02558, EC 3.2.1.21). Catalysed by beta-glucosidase: OF122_16215.
  Prunasin <=> Amygdalin. Prunasin + D-Glucose <=> Amygdalin + H2O (R02985, EC 3.2.1.21). Catalysed by beta-glucosidase: OF122_16215.
  (S)-3-Hydroxybutanoyl-CoA <=> Crotonoyl-CoA. (S)-3-Hydroxybutanoyl-CoA <=> Crotonoyl-CoA + H2O (R03026, EC 4.2.1.17). Catalysed by 3-hydroxyacyl-CoA dehydrogenase / enoyl-CoA hydratase / 3-hydroxybutyryl-CoA epimerase: OF122_04180.
  Links (S)-2-Methylbutanoyl-CoA and CoA. (S)-2-Methylbutanoyl-CoA + Enzyme N6-(dihydrolipoyl)lysine <=> CoA + [Dihydrolipoyllysine-residue (2-methylpropanoyl)transferase] S-(2-methylbutanoyl)dihydrolipoyllysine (R03174, EC 2.3.1.168). Catalysed by 2-oxoisovalerate dehydrogenase E2 component (dihydrolipoyl transacylase): OF122_12015.
  5-Phosphoribosylamine <=> 5'-Phosphoribosylglycinamide. ATP + 5-Phosphoribosylamine + Glycine <=> ADP + Orthophosphate + 5'-Phosphoribosylglycinamide (R04144, EC 6.3.4.13). Catalysed by phosphoribosylamine---glycine ligase: purD (OF122_16005).
  5'-Phosphoribosylglycinamide <=> 5'-Phosphoribosyl-N-formylglycinamide. 10-Formyltetrahydrofolate + 5'-Phosphoribosylglycinamide <=> Tetrahydrofolate + 5'-Phosphoribosyl-N-formylglycinamide (R04325, EC 2.1.2.2). Catalysed by phosphoribosylglycinamide formyltransferase 1: purN (OF122_09790).
  5'-Phosphoribosyl-N-formylglycinamide <=> 2-(Formamido)-N1-(5'-phosphoribosyl)acetamidine. ATP + 5'-Phosphoribosyl-N-formylglycinamide + L-Glutamine + H2O <=> ADP + Orthophosphate + 2-(Formamido)-N1-(5'-phosphoribosyl)acetamidine + L-Glutamate (R04463, EC 6.3.5.3). Catalysed by phosphoribosylformylglycinamidine synthase subunit PurS: purS (OF122_08560); phosphoribosylformylglycinamidine synthase subunit PurQ / glutaminase: purQ; phosphoribosylformylglycinamidine synthase subunit PurL: purL (OF122_08545).
  2-(Formamido)-N1-(5'-phosphoribosyl)acetamidine <=> Aminoimidazole ribotide. ATP + 2-(Formamido)-N1-(5'-phosphoribosyl)acetamidine <=> ADP + Orthophosphate + Aminoimidazole ribotide (R04208, EC 6.3.3.1). Catalysed by phosphoribosylformylglycinamidine cyclo-ligase: purM (OF122_09795).
  Aminoimidazole ribotide <=> 5-Carboxyamino-1-(5-phospho-D-ribosyl)imidazole. ATP + Aminoimidazole ribotide + HCO3- <=> ADP + Orthophosphate + 5-Carboxyamino-1-(5-phospho-D-ribosyl)imidazole (R07404, EC 6.3.4.18). Catalysed by 5-(carboxyamino)imidazole ribonucleotide synthase: OF122_04310.
  5-Carboxyamino-1-(5-phospho-D-ribosyl)imidazole <=> 1-(5-Phospho-D-ribosyl)-5-amino-4-imidazolecarboxylate (R07405, EC 5.4.99.18). Catalysed by 5-(carboxyamino)imidazole ribonucleotide mutase: purE (OF122_04315).
  1-(5-Phospho-D-ribosyl)-5-amino-4-imidazolecarboxylate <=> 1-(5'-Phosphoribosyl)-5-amino-4-(N-succinocarboxamide)-imidazole. ATP + 1-(5-Phospho-D-ribosyl)-5-amino-4-imidazolecarboxylate + L-Aspartate <=> ADP + Orthophosphate + 1-(5'-Phosphoribosyl)-5-amino-4-(N-succinocarboxamide)-imidazole (R04591, EC 6.3.2.6). Catalysed by phosphoribosylaminoimidazole-succinocarboxamide synthase: OF122_08565.
  1-(5'-Phosphoribosyl)-5-amino-4-(N-succinocarboxamide)-imidazole <=> 1-(5'-Phosphoribosyl)-5-amino-4-imidazolecarboxamide. 1-(5'-Phosphoribosyl)-5-amino-4-(N-succinocarboxamide)-imidazole <=> Fumarate + 1-(5'-Phosphoribosyl)-5-amino-4-imidazolecarboxamide (R04559, EC 4.3.2.2). Catalysed by adenylosuccinate lyase: purB (OF122_08600).
  1-(5'-Phosphoribosyl)-5-amino-4-imidazolecarboxamide <=> 1-(5'-Phosphoribosyl)-5-formamido-4-imidazolecarboxamide. 10-Formyltetrahydrofolate + 1-(5'-Phosphoribosyl)-5-amino-4-imidazolecarboxamide <=> Tetrahydrofolate + 1-(5'-Phosphoribosyl)-5-formamido-4-imidazolecarboxamide (R04560, EC 2.1.2.3). Catalysed by phosphoribosylaminoimidazolecarboxamide formyltransferase / IMP cyclohydrolase: purH.
  (2S,3S)-3-Hydroxy-2-methylbutanoyl-CoA <=> 2-Methylacetoacetyl-CoA. (2S,3S)-3-Hydroxy-2-methylbutanoyl-CoA + NAD+ <=> 2-Methylacetoacetyl-CoA + NADH + H+ (R04203, EC 1.1.1.35). Catalysed by 3-hydroxyacyl-CoA dehydrogenase / enoyl-CoA hydratase / 3-hydroxybutyryl-CoA epimerase: OF122_04180.
  (2S,3S)-3-Hydroxy-2-methylbutanoyl-CoA <=> 2-Methylbut-2-enoyl-CoA. (2S,3S)-3-Hydroxy-2-methylbutanoyl-CoA <=> 2-Methylbut-2-enoyl-CoA + H2O (R04204, EC 4.2.1.17). Catalysed by 3-hydroxyacyl-CoA dehydrogenase / enoyl-CoA hydratase / 3-hydroxybutyryl-CoA epimerase: OF122_04180.
  2-Octaprenyl-6-methoxy-1,4-benzoquinone <=> 2-Octaprenyl-3-methyl-6-methoxy-1,4-benzoquinone. 2-Octaprenyl-6-methoxy-1,4-benzoquinone + S-Adenosyl-L-methionine <=> 2-Octaprenyl-3-methyl-6-methoxy-1,4-benzoquinone + S-Adenosyl-L-homocysteine (R04990). Catalysed by demethylmenaquinone methyltransferase / 2-methoxy-6-polyprenyl-1,4-benzoquinol methylase: ubiE.
  2-Octaprenyl-3-methyl-5-hydroxy-6-methoxy-1,4-benzoquinone <=> Ubiquinone-8. 2-Octaprenyl-3-methyl-5-hydroxy-6-methoxy-1,4-benzoquinone + S-Adenosyl-L-methionine <=> Ubiquinone-8 + S-Adenosyl-L-homocysteine (R05614, EC 2.1.1.64). Catalysed by 2-polyprenyl-6-hydroxyphenyl methylase / 3-demethylubiquinone-9 3-methyltransferase: ubiG.
  UDP-glucose <=> D-Glucose 1-phosphate. UTP + D-Glucose 1-phosphate <=> Diphosphate + UDP-glucose (R00289, EC 2.7.7.9). Catalysed by UTP--glucose-1-phosphate uridylyltransferase: galU (OF122_03890).
  D-Fructose <=> D-Fructose 6-phosphate. ATP + D-Fructose <=> ADP + D-Fructose 6-phosphate (R00760, EC 2.7.1.4). Catalysed by fructokinase: OF122_03805.
  Sucrose <=> D-Fructose. Sucrose + H2O <=> D-Fructose + D-Glucose (R00801, EC 3.2.1.20). Catalysed by alpha-glucosidase: OF122_16175, OF122_16255.
  UDP-glucose <=> alpha,alpha'-Trehalose 6-phosphate. UDP-glucose + alpha-D-Glucose 6-phosphate <=> UDP + alpha,alpha'-Trehalose 6-phosphate (R02737, EC 2.4.1.15). Catalysed by trehalose 6-phosphate synthase: OF122_05790.
  alpha,alpha'-Trehalose 6-phosphate <=> alpha,alpha-Trehalose. alpha,alpha'-Trehalose 6-phosphate + H2O <=> alpha,alpha-Trehalose + Orthophosphate (R02778, EC 3.1.3.12). Catalysed by trehalose 6-phosphate phosphatase: otsB (OF122_05795).
  Links UDP-glucose and UDP-6-sulfoquinovose. UDP-glucose + Sulfite <=> UDP-6-sulfoquinovose + H2O (R05775, EC 3.13.1.1). Catalysed by UDP-sulfoquinovose synthase: OF122_14265.
  (S)-3-Methyl-2-oxopentanoic acid + Enzyme N6-(lipoyl)lysine <=> [Dihydrolipoyllysine-residue (2-methylpropanoyl)transferase] S-(2-methylbutanoyl)dihydrolipoyllysine + CO2 (R04225, EC 1.2.4.4). Catalysed by 2-oxoisovalerate dehydrogenase E1 component subunit alpha: OF122_12025; 2-oxoisovalerate dehydrogenase E1 component subunit beta: OF122_12020.
  Prephytoene diphosphate <=> all-trans-Phytoene + Diphosphate (R07270, EC 2.5.1.32). Catalysed by 15-cis-phytoene synthase: OF122_10395.
  Enzyme N6-(dihydrolipoyl)lysine + NAD+ <=> Enzyme N6-(lipoyl)lysine + NADH + H+ (R07618, EC 1.8.1.4). Catalysed by dihydrolipoyl dehydrogenase: lpdA.

Other genes on the map
  OF122_15615: PEP-utilizing enzyme [K01006; EC 2.7.9.1]
  plsX (OF122_11770): phosphate acyltransferase PlsX [K03621; EC 2.3.1.274]
  OF122_14120: SCP2 sterol-binding domain-containing protein [K24843]

This pathway is Biosynthesis of secondary metabolites - Pelagibacterium flavum.
KEGG pathway pem01110

Modules complete in this genome
  Valine/isoleucine biosynthesis, pyruvate => valine / 2-oxobutanoate => isoleucine (M00019)
  Cysteine biosynthesis, serine => cysteine (M00021)
  Shikimate pathway, phosphoenolpyruvate + erythrose-4P => chorismate (M00022)
  Tryptophan biosynthesis, chorismate => tryptophan (M00023)
  Glyoxylate cycle (M00012)
  Leucine biosynthesis, 2-oxoisovalerate => 2-oxoisocaproate (M00432)
  dTDP-L-Rha biosynthesis, Glc-1P => dTDP-L-Rha (M00793)
